KBase model GCF_000196275.1: Lysine biosynthesis
Organism: Deinococcus geothermalis DSM 11300
9 reactions and 5 genes.
The model file names no subsystems; reactions are grouped by the subsystem or pathway that their identifiers have in BiGG, VMH, KEGG or MetaCyc, so a group may be only a fragment of its pathway.

1. L-2-Aminoadipate:2-oxoglutarate aminotransferase (rxn01423_c0), EC 2.6.1.39
   2-Oxoglutarate + L-2-Aminoadipate <=> L-Glutamate + 2-Oxoadipate  (cytosol)
   Genes: DGEO_RS13220

2. rxn03012 (rxn03012_c0), EC 3.5.99.-
   L-2-Amino-6-oxopimelate => H2O + H+ + tetrahydrodipicolinate  (cytosol)

3. meso-2,6-diaminoheptanedioate carboxy-lyase (L-lysine-forming) (rxn00313_c0), EC 4.1.1.20
   H+ + meso-2,6-Diaminopimelate => CO2 + L-Lysine  (cytosol)
   Genes: DGEO_RS06660

4. Homoisocitrate hydro-lyase (rxn03034_c0), EC 4.2.1.114, 4.2.1.36
   Homoisocitrate <=> H2O + cis-Homoaconitate  (cytosol)
   Genes: DGEO_RS08455 or DGEO_RS08465

5. 2-Hydroxybutane-1,2,4-tricarboxylate hydro-lyase (rxn02466_c0), EC 4.2.1.114
   Homocitrate <=> H2O + cis-Homoaconitate  (cytosol)
   Genes: DGEO_RS08455 or DGEO_RS08465

6. acetyl-CoA:2-oxoglutarate C-acetyltransferase (thioester-hydrolysing, carboxymethyl forming) (rxn00202_c0), EC 2.3.3.14, 4.1.3.21
   H2O + Acetyl-CoA + 2-Oxoglutarate => CoA + H+ + Homocitrate  (cytosol)
   Genes: DGEO_RS08955

7. 2,3,4,5-Tetrahydrodipicolinate:NADP+ oxidoreductase (rxn02929_c0), EC 1.3.1.26
   NADPH + H+ + Dihydrodipicolinate => NADP + tetrahydrodipicolinate  (cytosol)

8. UDP-N-acetylmuramoyl-L-alanyl-D-glutamate:(L)-meso-2,6-diaminoheptanedioate gamma-ligase (ADP-forming) (rxn02011_c0), EC 6.3.2.13
   ATP + meso-2,6-Diaminopimelate + UDP-N-acetylmuramoyl-L-alanyl-D-glutamate => ADP + Phosphate + H+ + UDP-N-acetylmuramoyl-L-alanyl-D-gamma-glutamyl-meso-2-6-diaminopimelate  (cytosol)

9. UDP-N-acetylmuramoyl-L-alanyl-D-glutamyl-meso-2,6-diaminoheptanedioate:D-alanyl-D-alanine ligase(ADP-forming) (rxn03164_c0), EC 6.3.2.10, 6.3.2.15
   ATP + Ala-Ala + UDP-N-acetylmuramoyl-L-alanyl-D-gamma-glutamyl-meso-2-6-diaminopimelate => ADP + Phosphate + H+ + UDP-N-acetylmuramoyl-L-alanyl-D-glutamyl-6-carboxy-L-lysyl-D-alanyl- D-alanine  (cytosol)